Pathway: Glycine, serine and threonine metabolism - Sphingomonas sp. So64.6b
KEGG pathway spso00260
Organism: Sphingomonas sp. So64.6b (Prokaryotes > Bacteria > Alphaproteobacteria > Sphingomonas)
The steps and any description are KEGG's general ones. This genome's genes are matched to them by orthology.
Only part of this genome's gene assignments is listed here.
Class: Metabolism > Amino acid metabolism

Glycine cleavage system (module M00621, partly present)
Step 1: Glycine + Lipoylprotein => [Protein]-S8-aminomethyldihydrolipoyllysine + CO2. Reaction R03425.
Step 2: [Protein]-S8-aminomethyldihydrolipoyllysine + Tetrahydrofolate <=> Dihydrolipoylprotein + 5,10-Methylenetetrahydrofolate + Ammonia (R04125, EC 2.1.2.10). Catalysed by glycine cleavage system T protein (aminomethyltransferase): gcvT (G4G27_12695).
Step 3: Dihydrolipoylprotein => Lipoylprotein. Dihydrolipoylprotein + NAD+ <=> Lipoylprotein + NADH + H+ (R03815, EC 1.8.1.4). Catalysed by dihydrolipoyl dehydrogenase: lpdA (G4G27_02660), lpdA (G4G27_10610).
Step 4: From the substrate of step 2: Glycine + Tetrahydrofolate => Ammonia + 5,10-Methylenetetrahydrofolate. Glycine + Tetrahydrofolate + NAD+ <=> 5,10-Methylenetetrahydrofolate + Ammonia + CO2 + NADH + H+ (R01221, EC 1.4.1.27). Catalysed by dihydrolipoyl dehydrogenase: lpdA; glycine cleavage system T protein (aminomethyltransferase): gcvT; glycine cleavage system H protein: gcvH (G4G27_12690).

Further reactions
* L-Homoserine => O-Phospho-L-homoserine. ATP + L-Homoserine <=> ADP + O-Phospho-L-homoserine (R01771, EC 2.7.1.39). Catalysed by homoserine kinase type II: thrB (G4G27_12725).
* O-Phospho-L-serine => L-Serine. O-Phospho-L-serine + H2O <=> L-Serine + Orthophosphate (R00582, EC 3.1.3.3). Catalysed by phosphoserine phosphatase: serB (G4G27_09240).
* Glycine => 5-Aminolevulinate. Succinyl-CoA + Glycine <=> 5-Aminolevulinate + CoA + CO2 (R00830, EC 2.3.1.37). Catalysed by 5-aminolevulinate synthase: hemA (G4G27_18325).
* D-Glycerate => 3-Phospho-D-glycerate. ATP + D-Glycerate <=> ADP + 3-Phospho-D-glycerate (R01514, EC 2.7.1.31). Catalysed by D-glycerate 3-kinase: G4G27_22905.
* 2-Phospho-D-glycerate <=> 3-Phospho-D-glycerate (R01518, EC 5.4.2.11). Catalysed by 2,3-bisphosphoglycerate-dependent phosphoglycerate mutase: gpmA (G4G27_17815).
